bacterial bioluminescence in an organism or community that the file does not name
Subsystem of Mada85 (Talon-Jost/SynCom), a genome-scale metabolic model of an organism or community that the file does not name. It holds 20 reactions and 2 genes.

- H2O + Palmitoyl-CoA → H+ + CoA + Palmitate in the cytosol. Palmitoyl-CoA hydrolase (EC 3.1.2.2), no gene assigned. KEGG R01274; MetaNetX MNXR99131.
- H2O + Dodecanoyl-ACP → H+ + ACP + ddca in the cytosol. Dodecanoyl-[acyl-carrier-protein] hydrolase (EC 3.1.2.21), encoded by gnl_DSMZ_unitig_0_quiver_consensus_2976207_2978387 or gnl_DSMZ_unitig_0_quiver_consensus_3016166_3018358. KEGG R04014; MetaNetX MNXR108591.
- H2O + Decanoyl-ACP → H+ + ACP + Decanoate in the cytosol. fatty-acyl-ACP hydrolase (EC 3.1.2.14), no gene assigned. KEGG R08158; MetaNetX MNXR111735.
- H2O + Myristoyl-ACP → H+ + ACP + Myristic acid in the cytosol. fatty-acyl-ACP hydrolase (EC 3.1.2.14), no gene assigned. KEGG R08159; MetaNetX MNXR111736.
- H2O + Octanoyl-ACP → H+ + ACP + octanoate in the cytosol. fatty-acyl-ACP hydrolase (EC 3.1.2.14), no gene assigned. KEGG R08157; MetaNetX MNXR111734.
- H2O + Decanoyl-CoA → H+ + CoA + Decanoate in the cytosol. decanoyl-CoA hydrolase (EC 3.1.2.2), no gene assigned. MetaNetX MNXR122908.
- H2O + Lauroyl-CoA → H+ + CoA + ddca in the cytosol. lauroyl-CoA hydrolase (EC 3.1.2.2), no gene assigned. MetaNetX MNXR122907.
- H2O + Myristoyl-CoA → H+ + CoA + Myristic acid in the cytosol. myristoyl-CoA hydrolase (EC 3.1.2.2), no gene assigned. MetaNetX MNXR122906.
- H2O + strcoa → H+ + CoA + ocdca in the cytosol. Stearoyl-CoA hydrolase (EC 3.1.2.2), no gene assigned. KEGG R08174; MetaNetX MNXR99133.
- H2O + Octadecanoyl-ACP → H+ + ACP + ocdca in the cytosol. fatty-acyl-ACP hydrolase (EC 3.1.2.14), no gene assigned.
- H2O + Icosanoyl-CoA → 2 H+ + CoA + Arachidic acid in the cytosol. Icosanoyl-CoA hydrolase (EC 3.1.2.2), no gene assigned. KEGG R08175; MetaNetX MNXR111749.
- H2O + Oleoyl-CoA → H+ + CoA + Oleate in the cytosol. Oleoyl-CoA hydrolase (EC 3.1.2.2), no gene assigned. KEGG R08176; MetaNetX MNXR111750.
- H2O + Linoleoyl-CoA → 2 H+ + CoA + Linoleate in the cytosol. Linoleoyl-CoA hydrolase (EC 3.1.2.2), no gene assigned. KEGG R08177; MetaNetX MNXR99136.
- H2O + alpha-Linolenoyl-CoA → 2 H+ + CoA + Linolenate in the cytosol. rxn11713 (EC 3.1.2.2), no gene assigned. KEGG R08178; MetaNetX MNXR99138.
- H2O + (5Z,8Z,11Z,14Z,17Z)-Icosapentaenoyl-CoA → 2 H+ + CoA + Eicosapentaenoic acid in the cytosol. rxn11714 (EC 3.1.2.2), no gene assigned. KEGG R08179; MetaNetX MNXR111751.
- H2O + (4Z,7Z,10Z,13Z,16Z,19Z)-Docosahexaenoyl-CoA → 2 H+ + CoA + Docosahexaenoic acid in the cytosol. rxn11715 (EC 3.1.2.2), no gene assigned. KEGG R08180; MetaNetX MNXR111752.
- H2O + gamma-Linolenoyl-CoA → 2 H+ + CoA + Gamolenic acid in the cytosol. rxn11716 (EC 3.1.2.2), no gene assigned. KEGG R08181; MetaNetX MNXR111753.
- H2O + 8,11,14-Icosatrienoyl-CoA → 2 H+ + CoA + 8,11,14-Icosatrienoate in the cytosol. rxn11717 (EC 3.1.2.2), no gene assigned. KEGG R08182; MetaNetX MNXR111754.
- H2O + Arachidonyl-CoA → 2 H+ + CoA + Arachidonate in the cytosol. rxn11718 (EC 3.1.2.2), no gene assigned. KEGG R08183; MetaNetX MNXR111755.
- H2O + Stearoyl-[acyl-carrier protein] → H+ + ACP + ocdca in the cytosol. RXN-9548 (EC 3.1.2.14), no gene assigned.

Genes: gnl_DSMZ_unitig_0_quiver_consensus_2976207_2978387, gnl_DSMZ_unitig_0_quiver_consensus_3016166_3018358